A KEGG organism pathway
Organism: Desmodus rotundus (common vampire bat) (Eukaryotes > Animals > Mammals > Chiroptera) (part 2 of 3)
The steps and any description are KEGG's general ones. This genome's genes are matched to them by orthology.

Further reactions:
* Pyruvate <=> Acetyl-CoA. Pyruvate + CoA + NAD+ <=> Acetyl-CoA + CO2 + NADH + H+ (R00209, EC 1.2.1.104). Catalysed by pyruvate dehydrogenase E1 component subunit alpha: PDHA1 (112313353), PDHA2 (112317856); pyruvate dehydrogenase E1 component subunit beta: PDHB (112301271); dihydrolipoyl dehydrogenase: DLD; pyruvate dehydrogenase E2 component (dihydrolipoyllysine-residue acetyltransferase): DLAT (112314289).
* Oxaloacetate <=> Phosphoenolpyruvate. GTP + Oxaloacetate <=> GDP + Phosphoenolpyruvate + CO2 (R00431, EC 4.1.1.32). Catalysed by phosphoenolpyruvate carboxykinase (GTP): PCK2 (112301208), PCK1 (112303849).
* Oxaloacetate <=> Phosphoenolpyruvate. ITP + Oxaloacetate <=> IDP + Phosphoenolpyruvate + CO2 (R00726, EC 4.1.1.32). Catalysed by phosphoenolpyruvate carboxykinase (GTP): PCK2, PCK1.
* Sinapyl alcohol <=> Syringyl lignin (R03919, EC 1.11.1.7). Catalysed by peroxiredoxin 6: PRDX6 (112298395).
* 3,4-Dihydroxy-L-phenylalanine <=> Dopamine. 3,4-Dihydroxy-L-phenylalanine <=> Dopamine + CO2 (R02080, EC 4.1.1.28). Catalysed by aromatic-L-amino-acid/L-tryptophan decarboxylase: DDC.
* Dopamine <=> 3,4-Dihydroxyphenylacetaldehyde. Dopamine + H2O + Oxygen <=> 3,4-Dihydroxyphenylacetaldehyde + Ammonia + Hydrogen peroxide (R04300, EC 1.4.3.21, 1.4.3.4). Catalysed by monoamine oxidase: MAOA (112322414), MAOB (112322431); primary-amine oxidase: AOC2 (112298577), AOC3 (112298581), 112298761.
* L-Tyrosine <=> 3-(4-Hydroxyphenyl)pyruvate. L-Tyrosine + H2O + Oxygen <=> 3-(4-Hydroxyphenyl)pyruvate + Ammonia + Hydrogen peroxide (R00729, EC 1.4.3.2). Catalysed by L-amino-acid oxidase: IL4I1 (112310093).
* L-Tyrosine <=> 3,4-Dihydroxy-L-phenylalanine. L-Tyrosine + Oxygen <=> 3,4-Dihydroxy-L-phenylalanine + H2O (R00731, EC 1.14.18.1). Catalysed by tyrosinase: TYR (112316020).
* L-Tyrosine <=> 3-(4-Hydroxyphenyl)pyruvate. L-Tyrosine + 2-Oxoglutarate <=> 3-(4-Hydroxyphenyl)pyruvate + L-Glutamate (R00734, EC 2.6.1.1, 2.6.1.5). Catalysed by tyrosine aminotransferase: TAT; aspartate aminotransferase, cytoplasmic: GOT1, GOT1L1; aspartate aminotransferase, mitochondrial: GOT2.
* L-Tyrosine <=> Tyramine. L-Tyrosine <=> Tyramine + CO2 (R00736, EC 4.1.1.28). Catalysed by aromatic-L-amino-acid/L-tryptophan decarboxylase: DDC.
* Tyramine <=> Dopamine. Tyramine + Oxygen + NADH + H+ <=> Dopamine + NAD+ + H2O (R02383, EC 1.14.18.1). Catalysed by tyrosinase: TYR.
* L-Tyrosine <=> 3,4-Dihydroxy-L-phenylalanine. L-Tyrosine + Tetrahydrobiopterin + Oxygen <=> 3,4-Dihydroxy-L-phenylalanine + 4a-Hydroxytetrahydrobiopterin (R07212, EC 1.14.16.2). Catalysed by tyrosine 3-monooxygenase: TH (112317145).
* Coniferyl alcohol <=> Guaiacyl lignin (R02596, EC 1.11.1.7). Catalysed by peroxiredoxin 6: PRDX6.
* 4-Coumaryl alcohol <=> p-Hydroxyphenyl lignin (R04007, EC 1.11.1.7). Catalysed by peroxiredoxin 6: PRDX6.
* Dimethylallyl diphosphate <=> tRNA containing 6-isopentenyladenosine. Dimethylallyl diphosphate + tRNA adenine <=> Diphosphate + tRNA containing 6-isopentenyladenosine (R01122, EC 2.5.1.75). Catalysed by tRNA dimethylallyltransferase: TRIT1 (112299387).
* Menaquinone <=> Menaquinol. Menaquinone + H+ + NADH <=> Menaquinol + NAD+ (R02964, EC 1.6.5.2). Catalysed by NAD(P)H dehydrogenase (quinone): NQO1 (112300665).
* Menaquinol <=> 2,3-Epoxymenaquinone. 2,3-Epoxymenaquinone + Gla protein + H2O <=> Menaquinol + Gla protein precursor + CO2 + Oxygen (R09991, EC 4.1.1.90). Catalysed by vitamin K-dependent gamma-carboxylase: GGCX (112302990).
* Menaquinone <=> 2,3-Epoxymenaquinone. 2,3-Epoxymenaquinone + Dithiothreitol <=> Menaquinone + Oxidized dithiothreitol + H2O (R09992, EC 1.17.4.4). Catalysed by vitamin-K-epoxide reductase (warfarin-sensitive): VKORC1 (112304769), VKORC1L1 (112314697).
* Phylloquinol <=> Phylloquinone. Phylloquinone + NADH + H+ <=> Phylloquinol + NAD+ (R03816, EC 1.6.5.2). Catalysed by NAD(P)H dehydrogenase (quinone): NQO1.
* Phylloquinone <=> Vitamin K1 epoxide. Phylloquinone + Oxidized dithiothreitol + H2O <=> Vitamin K1 epoxide + Dithiothreitol (R03511, EC 1.17.4.4). Catalysed by vitamin-K-epoxide reductase (warfarin-sensitive): VKORC1, VKORC1L1.
* Phylloquinol <=> Vitamin K1 epoxide. Gla protein + Vitamin K1 epoxide + H2O <=> Gla protein precursor + Phylloquinol + CO2 + Oxygen (R05144, EC 4.1.1.90). Catalysed by vitamin K-dependent gamma-carboxylase: GGCX.
* L-Histidine <=> Histamine. L-Histidine <=> Histamine + CO2 (R01167, EC 4.1.1.22). Catalysed by histidine decarboxylase: HDC (112311591).
* 2-Oxoglutarate <=> Succinyl-CoA. 2-Oxoglutarate + CoA + NAD+ <=> Succinyl-CoA + CO2 + NADH + H+ (R08549, EC 1.2.1.105). Catalysed by 2-oxoglutarate dehydrogenase E1 component: OGDHL (112305488), OGDH (112306858); dihydrolipoyl dehydrogenase: DLD; 2-oxoglutarate dehydrogenase E2 component (dihydrolipoamide succinyltransferase): DLST (112311344).
* L-Glutamate <=> L-Glutamyl 5-phosphate. ATP + L-Glutamate <=> ADP + L-Glutamyl 5-phosphate (R00239, EC 2.7.2.11). Catalysed by delta-1-pyrroline-5-carboxylate synthetase: ALDH18A1 (112307061).
* L-Glutamate <=> N-Acetyl-L-glutamate. Acetyl-CoA + L-Glutamate <=> CoA + N-Acetyl-L-glutamate (R00259, EC 2.3.1.1). Catalysed by N-acetylglutamate synthase: NAGS (112298870).
* Uroporphyrinogen I <=> Coproporphyrinogen I. Uroporphyrinogen I <=> Coproporphyrinogen I + 4 CO2 (R04972, EC 4.1.1.37). Catalysed by uroporphyrinogen decarboxylase: UROD.
* Coproporphyrinogen III <=> Coproporphyrin III. Coproporphyrinogen III + 3 Oxygen <=> Coproporphyrin III + 3 Hydrogen peroxide (R04178, EC 1.3.3.15). Catalysed by protoporphyrinogen/coproporphyrinogen III oxidase: PPOX.
* Heme <=> Biliverdin. Heme + 3 [Reduced NADPH---hemoprotein reductase] + 3 Oxygen <=> Biliverdin + CO + Fe2+ + 3 [Oxidized NADPH---hemoprotein reductase] + 3 H2O (R00311, EC 1.14.14.18). Catalysed by heme oxygenase 1: HMOX1 (112321737); heme oxygenase 2: HMOX2 (112298373).
* Heme <=> Heme O. Heme + H2O + trans,trans-Farnesyl diphosphate <=> Heme O + Diphosphate (R07411, EC 2.5.1.141). Catalysed by heme o synthase: COX10 (112308429).
* Heme O <=> Heme A. Heme O + H2O + 2 Acceptor <=> Heme A + 2 Reduced acceptor (R07412, EC 1.17.99.9). Catalysed by heme a synthase: COX15 (112300398).
* 3-Phospho-D-glycerate <=> 3-Phospho-D-glyceroyl phosphate. ATP + 3-Phospho-D-glycerate <=> ADP + 3-Phospho-D-glyceroyl phosphate (R01512, EC 2.7.2.3). Catalysed by phosphoglycerate kinase: PGK2 (112302134), PGK1 (112317953).
* 3-Phospho-D-glycerate <=> 3-Phosphonooxypyruvate. 3-Phospho-D-glycerate + NAD+ <=> 3-Phosphonooxypyruvate + NADH + H+ (R01513, EC 1.1.1.95). Catalysed by D-3-phosphoglycerate dehydrogenase / 2-oxoglutarate reductase: PHGDH (112313446).
* L-Serine <=> Pyruvate. L-Serine <=> Pyruvate + Ammonia (R00220, EC 4.3.1.17, 4.3.1.19). Catalysed by L-serine/L-threonine ammonia-lyase: SDS (112310599), SDSL (112310622).
* L-Serine <=> O-Phospho-L-serine. O-Phospho-L-serine + H2O <=> L-Serine + Orthophosphate (R00582, EC 3.1.3.3). Catalysed by phosphoserine phosphatase: PSPH (112315016).
* O-Phospho-L-serine <=> 3-Phosphonooxypyruvate. O-Phospho-L-serine + 2-Oxoglutarate <=> 3-Phosphonooxypyruvate + L-Glutamate (R04173, EC 2.6.1.52). Catalysed by phosphoserine aminotransferase: 112300382.
* L-Serine <=> L-Cysteine. L-Serine + Hydrogen sulfide <=> L-Cysteine + H2O (R00891, EC 4.2.1.22). Catalysed by cystathionine beta-synthase: CBS (112306128).
* L-Serine <=> L-Cystathionine. L-Serine + L-Homocysteine <=> L-Cystathionine + H2O (R01290, EC 4.2.1.22). Catalysed by cystathionine beta-synthase: CBS.
* L-Cystathionine <=> L-Cysteine. L-Cystathionine + H2O <=> L-Cysteine + Ammonia + 2-Oxobutanoate (R01001, EC 4.4.1.1). Catalysed by cystathionine gamma-lyase: CTH (112309381).
* L-Cystathionine <=> L-Homocysteine. L-Cystathionine + H2O <=> L-Homocysteine + Ammonia + Pyruvate (R01286, EC 4.4.1.13). Catalysed by kynurenine---oxoglutarate transaminase / cysteine-S-conjugate beta-lyase / glutamine---phenylpyruvate transaminase: KYAT1 (112306314), KYAT3 (112309337).
* L-Homocysteine <=> L-Methionine. 5-Methyltetrahydrofolate + L-Homocysteine <=> Tetrahydrofolate + L-Methionine (R00946, EC 2.1.1.13). Catalysed by 5-methyltetrahydrofolate--homocysteine methyltransferase: MTR (112305892).
* 2-Oxo-5-methylthiopentanoic acid <=> Homomethionine. 2-Oxo-5-methylthiopentanoic acid + L-Amino acid <=> Homomethionine + 2-Oxo acid (R08622, EC 2.6.1.-). Catalysed by branched-chain amino acid aminotransferase: BCAT2, BCAT1.
* L-Homocysteine <=> L-Methionine. Betaine + L-Homocysteine <=> N,N-Dimethylglycine + L-Methionine (R02821, EC 2.1.1.5). Catalysed by betaine-homocysteine S-methyltransferase: BHMT (112307473).
* L-Homocysteine <=> L-Methionine. S-Methyl-L-methionine + L-Homocysteine <=> 2 L-Methionine (R11063, EC 2.1.1.10). Catalysed by homocysteine S-methyltransferase: BHMT2 (112307505).
* D-Glycerate <=> 2-Phospho-D-glycerate. D-Glycerate + ATP <=> 2-Phospho-D-glycerate + ADP (R08572, EC 2.7.1.165). Catalysed by glycerate 2-kinase: GLYCTK (112301197).
* 2-Phospho-D-glycerate <=> Phosphoenolpyruvate. 2-Phospho-D-glycerate <=> Phosphoenolpyruvate + H2O (R00658, EC 4.2.1.11). Catalysed by enolase 1/2/3: ENO1 (112299074), ENO3 (112308591), ENO2 (112321917); enolase 4: ENO4 (112300444).
* 2-Phospho-D-glycerate <=> 3-Phospho-D-glycerate (R01518, EC 5.4.2.11). Catalysed by 2,3-bisphosphoglycerate-dependent phosphoglycerate mutase: PGAM2 (112306967), 112307079, PGAM1 (112307099); bisphosphoglycerate/phosphoglycerate mutase: BPGM (112299894).
* Ammonia <=> L-Glutamine. L-Glutamine + H2O <=> L-Glutamate + Ammonia (R00256, EC 3.5.1.2, 6.3.5.5). Catalysed by glutaminase: GLS (112307781), GLS2 (112319120); carbamoyl-phosphate synthase / aspartate carbamoyltransferase / dihydroorotase: CAD.
* L-Proline <=> (S)-1-Pyrroline-5-carboxylate. L-Proline + NAD+ <=> (S)-1-Pyrroline-5-carboxylate + NADH + H+ (R01248, EC 1.5.1.2). Catalysed by pyrroline-5-carboxylate reductase: PYCR1 (112298811), PYCR3 (112315684), PYCR2 (112318829).
* L-Proline <=> (S)-1-Pyrroline-5-carboxylate. L-Proline + NADP+ <=> (S)-1-Pyrroline-5-carboxylate + NADPH + H+ (R01251, EC 1.5.1.2). Catalysed by pyrroline-5-carboxylate reductase: PYCR1, PYCR3, PYCR2.
* L-Proline <=> (S)-1-Pyrroline-5-carboxylate. L-Proline + Quinone <=> (S)-1-Pyrroline-5-carboxylate + Hydroquinone (R01253, EC 1.5.5.2). Catalysed by proline dehydrogenase: PRODH (112301894).
* ATP + Glycerol <=> ADP + sn-Glycerol 3-phosphate (R00847, EC 2.7.1.30). Catalysed by glycerol kinase: GK (112301986), GK2 (112319725).
* ATP + Glycerone <=> ADP + Glycerone phosphate (R01011, EC 2.7.1.29). Catalysed by triose/dihydroxyacetone kinase / FAD-AMP lyase (cyclizing): TKFC (112317204).
* ADP <=> ATP. ATP + H2O <=> ADP + Orthophosphate (R00086, EC 3.6.1.15, 3.6.1.5, 3.6.1.-). Catalysed by adenosinetriphosphatase: ENTPD2 (112306349); apyrase: ENTPD8 (112306209), ENTPD1 (112307065), ENTPD3 (112309626); nucleoside-triphosphatase: NTPCR (112306065).
* ATP + 1-Acylglycerol <=> ADP + 1-Acyl-sn-glycerol 3-phosphate (R02757, EC 2.7.1.94). Catalysed by acylglycerol kinase: AGK (112299795).
* Links 1-Acylglycerol and Glycerol. 1-Acylglycerol + H2O <=> Glycerol + Fatty acid (R01351, EC 3.1.1.23). Catalysed by acylglycerol lipase: MGLL (112322745); abhydrolase domain-containing protein 16A: ABHD16A (112302246).
* Links Glycerol and D-Glyceraldehyde. Glycerol + NAD+ <=> D-Glyceraldehyde + NADH + H+ (R01036, EC 1.1.1.21). Catalysed by aldehyde reductase: 112297391, AKR1B1 (112299891).
* Links D-Glyceraldehyde and D-Glycerate. D-Glyceraldehyde + NAD+ + H2O <=> D-Glycerate + NADH + H+ (R01752, EC 1.2.1.3). Catalysed by aldehyde dehydrogenase (NAD+): ALDH1B1, ALDH3A2, ALDH16A1, ALDH2; aldehyde dehydrogenase family 9 member A1: ALDH9A1; aldehyde dehydrogenase family 7 member A1: ALDH7A1.
* Links Glycerol and Triacylglycerol. Glycerol + Fatty acid <=> Triacylglycerol (R01350, EC 3.1.1.34). Catalysed by lipoprotein lipase: LPL (112305220).
* Links Triacylglycerol and 1,2-Diacyl-sn-glycerol. Triacylglycerol + H2O <=> 1,2-Diacyl-sn-glycerol + Fatty acid (R02250, EC 3.1.1.3). Catalysed by bile salt-stimulated lipase: CEL (112306553); patatin-like phospholipase domain-containing protein 3: PNPLA3 (112321605); pancreatic triacylglycerol lipase: PNLIP (112300188); pancreatic lipase-related protein 1: PNLIPRP1 (112300186); pancreatic lipase-related protein 2: PNLIPRP2 (112300190); pancreatic lipase-related protein 3: PNLIPRP3 (112300406); patatin-like phospholipase domain-containing protein 2: PNPLA2 (112317241); hepatic triacylglycerol lipase: LIPC (112311617); endothelial lipase: LIPG (112322956).
* 1,2-Diacyl-sn-glycerol <=> Phosphatidate. Phosphatidate + H2O <=> 1,2-Diacyl-sn-glycerol + Orthophosphate (R02239, EC 3.1.3.4). Catalysed by phospholipid phosphatase: 112312254, PLPP2 (112312406), PLPP3 (112314639), PLPP1 (112315303); phosphatidate phosphatase LPIN: LPIN1 (112297724), LPIN3 (112304132), LPIN2 (112322770); diacylglycerol diphosphate phosphatase / phosphatidate phosphatase: PLPP4 (112300210), PLPP5 (112306703).
* Phosphatidylserine <=> Phosphatidylethanolamine. Phosphatidylserine <=> Phosphatidylethanolamine + CO2 (R02055, EC 4.1.1.65). Catalysed by phosphatidylserine decarboxylase: PISD (112310578).
* Phosphatidylethanolamine <=> Phosphatidate. Phosphatidylethanolamine + H2O <=> Ethanolamine + Phosphatidate (R02051, EC 3.1.4.4). Catalysed by phospholipase D1/2: PLD1 (112307458), PLD2 (112308502); phospholipase D3/4: PLD4 (112311658), PLD3 (112320077).
* Phosphatidate <=> CDP-diacylglycerol. CTP + Phosphatidate <=> Diphosphate + CDP-diacylglycerol (R01799, EC 2.7.7.41). Catalysed by phosphatidate cytidylyltransferase: CDS2 (112303796), CDS1 (112317830).
* Phosphatidylcholine <=> Phosphatidate. Phosphatidylcholine + H2O <=> Phosphatidate + Choline (R01310, EC 3.1.4.4). Catalysed by phospholipase D1/2: PLD1, PLD2; phospholipase D3/4: PLD4, PLD3.
* Phosphatidate <=> 1-Acyl-sn-glycerol 3-phosphate. Phosphatidate + CoA <=> 1-Acyl-sn-glycerol 3-phosphate + Acyl-CoA (R02241, EC 2.3.1.51). Catalysed by lysophosphatidate acyltransferase: AGPAT1 (112302225), AGPAT2 (112306372); lysocardiolipin and lysophospholipid acyltransferase: LCLAT1 (112297806); lysophospholipid acyltransferase 1/2: MBOAT2 (112298007), MBOAT1 (112309204); lysophosphatidic acid acyltransferase / lysophosphatidylinositol acyltransferase: AGPAT4 (112297417), AGPAT3 (112306228); lysophosphatidiate acyltransferase: AGPAT5 (112321311).
* 1,2-Diacyl-sn-glycerol <=> Phosphatidate. ATP + 1,2-Diacyl-sn-glycerol <=> ADP + Phosphatidate (R02240, EC 2.7.1.107). Catalysed by diacylglycerol kinase (ATP): DGKI (112299768), DGKZ (112303245), DGKD (112307686), DGKG (112308290), DGKH (112312787), DGKE (112316248), DGKQ (112316656), DGKA (112319075), DGKB (112319849), DGKK (112322344).
* Links Triacylglycerol and 1,2-Diacyl-sn-glycerol. Triacylglycerol + CoA <=> 1,2-Diacyl-sn-glycerol + Acyl-CoA (R02251, EC 2.3.1.20). Catalysed by diacylglycerol O-acyltransferase 1: DGAT1 (112315624); diacylglycerol O-acyltransferase 2: DGAT2 (112316013); 2-acylglycerol O-acyltransferase 3: MOGAT3 (112315048).
* Phosphatidylcholine <=> (9Z,12Z,15Z)-Octadecatrienoic acid. Phosphatidylcholine + H2O <=> 1-Acyl-sn-glycero-3-phosphocholine + (9Z,12Z,15Z)-Octadecatrienoic acid (R07859, EC 3.1.1.4). Catalysed by secretory phospholipase A2: PLA2G2F (112298992), PLA2G2C (112298993), PLA2G2D (112299008), PLA2G2A (112299171), PLA2G5 (112299415), PLA2G2E (112299660), PLA2G12B (112305294), PLA2G1B (112310342), PLA2G3 (112310516), 112314788, PLA2G12A (112321412); phospholipase B1, membrane-associated: PLB1 (112298034); cytosolic phospholipase A2: PLA2G4A (112296687), PLA2G4D (112311060), PLA2G4E (112311538), PLA2G4F (112311539); calcium-independent phospholipase A2: PLA2G6 (112321643); HRAS-like suppressor 3: 112317074, 112317257.
* Phosphatidylcholine <=> (9Z,12Z,15Z)-Octadecatrienoic acid. Phosphatidylcholine + H2O <=> 2-Acyl-sn-glycero-3-phosphocholine + (9Z,12Z,15Z)-Octadecatrienoic acid (R07860, EC 3.1.1.32). Catalysed by HRAS-like suppressor 3: 112317074, 112317257.
* Phosphatidylethanolamine <=> 1,2-Diacyl-sn-glycerol. Phosphatidylethanolamine + H2O <=> 1,2-Diacyl-sn-glycerol + Ethanolamine phosphate (R02052, EC 3.1.4.62). Catalysed by sphingomyelin synthase / ceramide phosphoethanolamine synthase / phosphatidylethanolamine phospholipase C: SGMS2 (112296362), SGMS1 (112307416); ceramide phosphoethanolamine synthase / phosphatidylethanolamine phospholipase C: SAMD8 (112305630).
* Phosphatidylethanolamine <=> Phosphatidyl-N-methylethanolamine. S-Adenosyl-L-methionine + Phosphatidylethanolamine <=> S-Adenosyl-L-homocysteine + Phosphatidyl-N-methylethanolamine (R02056, EC 2.1.1.17). Catalysed by phosphatidylethanolamine/phosphatidyl-N-methylethanolamine N-methyltransferase: PEMT (112308678).
* Phosphatidyl-N-methylethanolamine <=> Phosphatidyl-N-dimethylethanolamine. S-Adenosyl-L-methionine + Phosphatidyl-N-methylethanolamine <=> S-Adenosyl-L-homocysteine + Phosphatidyl-N-dimethylethanolamine (R03424, EC 2.1.1.71). Catalysed by phosphatidylethanolamine/phosphatidyl-N-methylethanolamine N-methyltransferase: PEMT.
* Phosphatidyl-N-dimethylethanolamine <=> Phosphatidylcholine. S-Adenosyl-L-methionine + Phosphatidyl-N-dimethylethanolamine <=> S-Adenosyl-L-homocysteine + Phosphatidylcholine (R01320, EC 2.1.1.71). Catalysed by phosphatidylethanolamine/phosphatidyl-N-methylethanolamine N-methyltransferase: PEMT.
* Phosphatidylethanolamine <=> 1,2-Diacyl-sn-glycerol. CDP-ethanolamine + 1,2-Diacyl-sn-glycerol <=> CMP + Phosphatidylethanolamine (R02057, EC 2.7.8.1). Catalysed by ethanolaminephosphotransferase: SELENOI (112297766); choline/ethanolamine phosphotransferase: CEPT1 (112313540).
* Phosphatidylserine <=> Phosphatidylethanolamine. Phosphatidylethanolamine + L-Serine <=> Phosphatidylserine + Ethanolamine (R07376, EC 2.7.8.29). Catalysed by phosphatidylserine synthase 2: PTDSS2 (112317446).
* ADP <=> ATP. ATP + NDP <=> ADP + Nucleoside triphosphate (R00331, EC 2.7.4.6). Catalysed by nucleoside-diphosphate kinase: NME3 (112298287), NME4 (112298462), NME7 (112298662), NME6 (112309964), 112316313, 112316314; adenylate/nucleoside-diphosphate kinase: AK9 (112297327).
* L-Ornithine <=> L-Glutamate 5-semialdehyde. L-Ornithine + 2-Oxoglutarate <=> L-Glutamate 5-semialdehyde + L-Glutamate (R00667, EC 2.6.1.13). Catalysed by ornithine--oxo-acid transaminase: OAT (112300258).
* L-Glutamate 5-semialdehyde <=> L-Glutamyl 5-phosphate. L-Glutamate 5-semialdehyde + Orthophosphate + NADP+ <=> L-Glutamyl 5-phosphate + NADPH + H+ (R03313, EC 1.2.1.41). Catalysed by delta-1-pyrroline-5-carboxylate synthetase: ALDH18A1.
* L-Ornithine <=> Putrescine. L-Ornithine <=> Putrescine + CO2 (R00670, EC 4.1.1.17). Catalysed by ornithine decarboxylase: ODC1 (112297713), 112299078.
* N-Methylputrescine <=> 1-Methylpyrrolinium. N-Methylputrescine + Oxygen + H+ <=> 1-Methylpyrrolinium + Hydrogen peroxide + Ammonia (R04027, EC 1.4.3.21). Catalysed by primary-amine oxidase: AOC2, AOC3, 112298761.
* S-Adenosylmethioninamine + Putrescine <=> Spermidine. S-Adenosylmethioninamine + Putrescine <=> 5'-Methylthioadenosine + Spermidine (R01920, EC 2.5.1.16). Catalysed by spermidine synthase: SRM (112299106).
* sn-Glycerol 3-phosphate <=> Glycerone phosphate. sn-Glycerol 3-phosphate + NAD+ <=> Glycerone phosphate + NADH + H+ (R00842, EC 1.1.1.8). Catalysed by glycerol-3-phosphate dehydrogenase (NAD+): GPD1L (112309529), GPD1 (112318307).
* sn-Glycerol 3-phosphate <=> Glycerone phosphate. sn-Glycerol 3-phosphate + FAD <=> Glycerone phosphate + FADH2 (R00848, EC 1.1.5.3). Catalysed by glycerol-3-phosphate dehydrogenase: GPD2 (112322302).
* sn-Glycerol 3-phosphate <=> 1-Acyl-sn-glycerol 3-phosphate. sn-Glycerol 3-phosphate + Acyl-CoA <=> 1-Acyl-sn-glycerol 3-phosphate + CoA (R00851, EC 2.3.1.15). Catalysed by glycerol-3-phosphate O-acyltransferase 1/2: GPAM (112300319), GPAT2 (112319420); glycerol-3-phosphate O-acyltransferase 3/4: GPAT3 (112317806), GPAT4 (112321411).
* D-Ribulose 5-phosphate <=> D-Xylulose 5-phosphate (R01529, EC 5.1.3.1). Catalysed by ribulose-phosphate 3-epimerase: RPE (112307718).
* 4-Hydroxy-3-polyprenylbenzoate <=> 3,4-Dihydroxy-5-polyprenylbenzoate. 4-Hydroxy-3-polyprenylbenzoate + 2 Reduced [2Fe-2S] ferredoxin + Oxygen + 2 H+ <=> 3,4-Dihydroxy-5-polyprenylbenzoate + 2 Oxidized [2Fe-2S] ferredoxin + H2O (R08770, EC 1.14.15.45). Catalysed by 4-hydroxy-3-polyprenylbenzoate 5-hydroxylase / 2-methoxy-6-polyprenylphenol 4-hydroxylase: COQ6 (112311856).
* 3,4-Dihydroxy-5-polyprenylbenzoate <=> 3-Methoxy-4-hydroxy-5-polyprenylbenzoate. 3,4-Dihydroxy-5-polyprenylbenzoate + S-Adenosyl-L-methionine <=> 3-Methoxy-4-hydroxy-5-polyprenylbenzoate + S-Adenosyl-L-homocysteine (R08771, EC 2.1.1.114). Catalysed by polyprenyldihydroxybenzoate methyltransferase / 3-demethylubiquinol 3-O-methyltransferase: COQ3 (112296972).
* 3-Methoxy-4-hydroxy-5-polyprenylbenzoate <=> 2-Polyprenyl-6-methoxyphenol. 3-Methoxy-4-hydroxy-5-polyprenylbenzoate <=> 2-Polyprenyl-6-methoxyphenol + CO2 (R08772, EC 4.1.1.130). Catalysed by 4-hydroxy-3-methoxy-5-polyprenylbenzoate decarboxylase: COQ4 (112306344).
* 2-Polyprenyl-6-methoxyphenol <=> 2-Polyprenyl-6-methoxy-1,4-benzoquinone. 2-Polyprenyl-6-methoxyphenol + Oxygen <=> 2-Polyprenyl-6-methoxy-1,4-benzoquinone + H2O (R08773, EC 1.14.13.-). Catalysed by 4-hydroxy-3-polyprenylbenzoate 5-hydroxylase / 2-methoxy-6-polyprenylphenol 4-hydroxylase: COQ6.
* 2-Polyprenyl-6-methoxy-1,4-benzoquinone <=> 2-Polyprenyl-3-methyl-6-methoxy-1,4-benzoquinone. 2-Polyprenyl-6-methoxy-1,4-benzoquinone + S-Adenosyl-L-methionine <=> 2-Polyprenyl-3-methyl-6-methoxy-1,4-benzoquinone + S-Adenosyl-L-homocysteine (R08774). Catalysed by 2-methoxy-6-polyprenyl-1,4-benzoquinol methylase: COQ5.
* 2-Polyprenyl-3-methyl-6-methoxy-1,4-benzoquinone <=> 2-Polyprenyl-3-methyl-5-hydroxy-6-methoxy-1,4-benzoquinone. 2-Polyprenyl-3-methyl-6-methoxy-1,4-benzoquinone + Reduced acceptor + Oxygen <=> 2-Polyprenyl-3-methyl-5-hydroxy-6-methoxy-1,4-benzoquinone + Acceptor + H2O (R08775, EC 1.14.13.-). Catalysed by 3-demethoxyubiquinol 3-hydroxylase: COQ7.
* 2-Polyprenyl-3-methyl-5-hydroxy-6-methoxy-1,4-benzoquinone <=> Ubiquinone. 2-Polyprenyl-3-methyl-5-hydroxy-6-methoxy-1,4-benzoquinone + S-Adenosyl-L-methionine <=> Ubiquinone + S-Adenosyl-L-homocysteine (R08781, EC 2.1.1.64). Catalysed by polyprenyldihydroxybenzoate methyltransferase / 3-demethylubiquinol 3-O-methyltransferase: COQ3.
* 2-Polyprenyl-3-methyl-6-methoxy-1,4-benzoquinone <=> 2-Polyprenyl-3-methyl-5-hydroxy-6-methoxy-1,4-benzoquinone. 2-Polyprenyl-3-methyl-6-methoxy-1,4-benzoquinone + NADH + Oxygen <=> 2-Polyprenyl-3-methyl-5-hydroxy-6-methoxy-1,4-benzoquinone + NAD+ + H2O (R13408, EC 1.14.13.253). Catalysed by 3-demethoxyubiquinone 3-hydroxylase (NADH): COQ7.
* D-Fructose 6-phosphate <=> D-Fructose 1,6-bisphosphate. ATP + D-Fructose 6-phosphate <=> ADP + D-Fructose 1,6-bisphosphate (R00756, EC 2.7.1.11). Catalysed by 6-phosphofructokinase 1: PFKL (112304363), PFKM (112318282), PFKP (112323052).
* D-Fructose 1,6-bisphosphate <=> Glycerone phosphate + D-Glyceraldehyde 3-phosphate (R01068, EC 4.1.2.13). Catalysed by fructose-bisphosphate aldolase, class I: ALDOB (112304425), ALDOA (112304774), ALDOC (112308512).
* D-Glyceraldehyde 3-phosphate <=> Glycerone phosphate (R01015, EC 5.3.1.1). Catalysed by triosephosphate isomerase (TIM): TPI1 (112321840).
* D-Glyceraldehyde 3-phosphate <=> 3-Phospho-D-glyceroyl phosphate. D-Glyceraldehyde 3-phosphate + Orthophosphate + NAD+ <=> 3-Phospho-D-glyceroyl phosphate + NADH + H+ (R01061, EC 1.2.1.12). Catalysed by glyceraldehyde 3-phosphate dehydrogenase (phosphorylating): 112300915, 112304834, 112304977, 112309911, 112313136, 112315864, 112316500, 112317239, 112318647, 112321514, GAPDH (112321904), 112322594, 112323174, 112323175; glyceraldehyde-3-phosphate dehydrogenase (phosphorylating), spermatogenic: GAPDHS (112320162).
* D-Glyceraldehyde 3-phosphate + D-Fructose 6-phosphate <=> D-Erythrose 4-phosphate + D-Xylulose 5-phosphate. D-Fructose 6-phosphate + D-Glyceraldehyde 3-phosphate <=> D-Erythrose 4-phosphate + D-Xylulose 5-phosphate (R01067, EC 2.2.1.1). Catalysed by transketolase: TKTL1 (112296336), TKT (112301194), TKTL2 (112312672).
* D-Glyceraldehyde 3-phosphate + Sedoheptulose 7-phosphate <=> D-Xylulose 5-phosphate + D-Ribose 5-phosphate. Sedoheptulose 7-phosphate + D-Glyceraldehyde 3-phosphate <=> D-Ribose 5-phosphate + D-Xylulose 5-phosphate (R01641, EC 2.2.1.1). Catalysed by transketolase: TKTL1, TKT, TKTL2.
* D-Ribose 5-phosphate <=> 5-Phospho-alpha-D-ribose 1-diphosphate. ATP + D-Ribose 5-phosphate <=> AMP + 5-Phospho-alpha-D-ribose 1-diphosphate (R01049, EC 2.7.6.1). Catalysed by ribose-phosphate pyrophosphokinase: PRPS1 (112296838), PRPS2 (112313237).
* D-Ribose 5-phosphate <=> D-Ribulose 5-phosphate (R01056, EC 5.3.1.6). Catalysed by ribose 5-phosphate isomerase A: RPIA (112297621).
* D-Glyceraldehyde 3-phosphate + Sedoheptulose 7-phosphate <=> D-Erythrose 4-phosphate + D-Fructose 6-phosphate. Sedoheptulose 7-phosphate + D-Glyceraldehyde 3-phosphate <=> D-Erythrose 4-phosphate + D-Fructose 6-phosphate (R08575, EC 2.2.1.2). Catalysed by transaldolase: TALDO1 (112317190).
* D-Fructose 6-phosphate <=> D-Fructose 1,6-bisphosphate. D-Fructose 1,6-bisphosphate + H2O <=> D-Fructose 6-phosphate + Orthophosphate (R00762, EC 3.1.3.11). Catalysed by fructose-1,6-bisphosphatase I: FBP1 (112302847), FBP2 (112302864).
* L-2-Aminoadipate <=> 2-Oxoadipate. L-2-Aminoadipate + 2-Oxoglutarate <=> 2-Oxoadipate + L-Glutamate (R01939, EC 2.6.1.39). Catalysed by kynurenine/2-aminoadipate aminotransferase: AADAT (112312469).
* 2-Oxoadipate <=> Glutaryl-CoA. 2-Oxoadipate + CoA + NAD+ <=> Glutaryl-CoA + CO2 + NADH + H+ (R01933, EC 1.2.1.-). Catalysed by dihydrolipoyl dehydrogenase: DLD; 2-oxoglutarate dehydrogenase E2 component (dihydrolipoamide succinyltransferase): DLST; 2-oxoadipate dehydrogenase E1 component: DHTKD1 (112322617).

Name of this pathway: Biosynthesis of secondary metabolites - Desmodus rotundus (common vampire bat)
KEGG pathway dro01110
